bin21.fa_assembly.RAST.mdl (vicru93/Community-scale-metabolic-modelling-in-AD): Glycerolipid metabolism
Organism: an organism or community that the file does not name
3 reactions and 6 genes.
The model file names no subsystems; reactions are grouped by the subsystem or pathway that their identifiers have in BiGG, VMH, KEGG or MetaCyc, so a group may be only a fragment of its pathway.

1. Glycerol:NAD+ oxidoreductase, EC 1.1.1.1, 1.1.1.21, 1.1.1.-, 1.1.1.72
   NAD + Glycerol <-> NADH + H+ + D-Glyceraldehyde  (cytosol)
   Genes: bin21.fa_assembly.RAST.CDS.2145 and bin21.fa_assembly.RAST.CDS.2145_mRNA

2. D-Glyceraldehyde:NAD+ oxidoreductase, EC 1.2.1.3
   H2O + NAD + D-Glyceraldehyde -> NADH + 2 H+ + Glycerate  (cytosol)
   Genes: bin21.fa_assembly.RAST.CDS.2040_mRNA and bin21.fa_assembly.RAST.CDS.2040

3. ATP:glycerone phosphotransferase, EC 2.7.1.29
   ATP + Glycerone -> ADP + H+ + Glycerone-phosphate  (cytosol)
   Genes: bin21.fa_assembly.RAST.CDS.905_mRNA and bin21.fa_assembly.RAST.CDS.905

Genes: bin21.fa_assembly.RAST.CDS.2145, bin21.fa_assembly.RAST.CDS.2145_mRNA, bin21.fa_assembly.RAST.CDS.905_mRNA, bin21.fa_assembly.RAST.CDS.905, bin21.fa_assembly.RAST.CDS.2040_mRNA, bin21.fa_assembly.RAST.CDS.2040